Cardiolipin Biosynthesis CL(a-13:0/i-15:0/i-16:0/a-21:0)[rac] (SMP0396468)

Organism: Homo sapiens
Category: Metabolite Pathway / Metabolic

Reactions among these elements:
1. Dihydroxyacetone phosphate + NADH => Glycerol 3-phosphate + NAD; catalysed by Glycerol-3-phosphate dehydrogenase [NAD(+)], cytoplasmic (GPD1)
2. Anteisotridecanoyl-CoA + Glycerol 3-phosphate => Coenzyme A + LysoPA(a-13:0/0:0); catalysed by Glycerol-3-phosphate acyltransferase (GPAM)
3. LysoPA(a-13:0/0:0) + Isopentadecanoyl-CoA => PA(a-13:0/i-15:0) + Coenzyme A; catalysed by 1-Acyl-sn-glycerol-3-phosphate acyltransferase epsilon (AGPAT5)
4. Cytidine triphosphate + PA(a-13:0/i-15:0) => Pyrophosphate + CDP-DG(a-13:0/i-15:0); catalysed by Phosphatidate cytidylyltransferase 2 (CDS2)
5. CDP-DG(a-13:0/i-15:0) + Glycerol 3-phosphate => PGP(a-13:0/i-15:0) + Cytidine monophosphate; catalysed by CDP-diacylglycerol--glycerol-3-phosphate 3-phosphatidyltransferase, mitochondrial (PGS1)

Proteins:
Glycerol-3-phosphate dehydrogenase [NAD(+)], cytoplasmic (GPD1, P21695); 1-Acyl-sn-glycerol-3-phosphate acyltransferase epsilon (AGPAT5, Q9NUQ2); Phosphatidate cytidylyltransferase 2 (CDS2, O95674); CDP-diacylglycerol--glycerol-3-phosphate 3-phosphatidyltransferase, mitochondrial (PGS1, Q32NB8); Phosphatidylglycerophosphatase and protein-tyrosine phosphatase 1 (PTPMT1, Q8WUK0); Cardiolipin synthase (CRLS1, Q9UJA2); Glycerol-3-phosphate acyltransferase

Genes in the diagram:
GPAM

Metabolites:
Anteisotridecanoyl-CoA; CDP-DG(a-13:0/i-15:0); CDP-DG(i-16:0/a-21:0); Coenzyme A; Cytidine monophosphate; Cytidine triphosphate; Dihydroxyacetone phosphate; Glycerol 3-phosphate; Hydrogen Ion; Isopentadecanoyl-CoA; LysoPA(a-13:0/0:0); NAD; NADH; PA(a-13:0/i-15:0); PG(16:0/16:0); PGP(a-13:0/i-15:0); Phosphate; Pyrophosphate; Water

Summary:
Cardiolipin (CL) is an important component of the inner mitochondrial membrane where it constitutes about 20% of the total lipid composition. It is essential for the optimal function of numerous enzymes that are involved in mitochondrial energy metabolism (Wikipedia). Cardiolipin biosynthesis occurs mainly in the mitochondria, but there also exists an alternative synthesis route for CDP-diacylglycerol that takes place in the endoplasmic reticulum. This second route may supplement this pathway. All membrane-localized enzymes are coloured dark green in the image. First, dihydroxyacetone phosphate (or glycerone phosphate) from glycolysis is used by the cytosolic enzyme glycerol-3-phosphate dehydrogenase [NAD(+)] to synthesize sn-glycerol 3-phosphate. Second, the mitochondrial outer membrane enzyme glycerol-3-phosphate acyltransferase esterifies an acyl-group to the sn-1 position of sn-glycerol 3-phosphate to form 1-acyl-sn-glycerol 3-phosphate (lysophosphatidic acid or LPA). Third, the enzyme 1-acyl-sn-glycerol-3-phosphate acyltransferase converts LPA into phosphatidic acid (PA or 1,2-diacyl-sn-glycerol 3-phosphate) by esterifying an acyl-group to the sn-2 position of the glycerol backbone. PA is then transferred to the inner mitochondrial membrane to continue cardiolipin synthesis. Fourth, magnesium-dependent phosphatidate cytidylyltransferase catalyzes the conversion of PA into CDP-diacylglycerol. Fifth, CDP-diacylglycerol--glycerol-3-phosphate 3-phosphatidyltransferase synthesizes phosphatidylglycerophosphate (PGP). Sixth, phosphatidylglycerophosphatase and protein-tyrosine phosphatase dephosphorylates PGP to form phosphatidylglycerol (PG). Last, cardiolipin synthase catalyzes the synthesis of cardiolipin by transferring a phosphatidyl group from a second CDP-diacylglycerol to PG. It requires a divalent metal cation cofactor.

References:
PMID 16678169, PMID 21173190, PMID 22409430, PMID 16460752, PMID 24549054, PMID 7772607, PMID 14702039, PMID 17974005